Histidine metabolism in Limosilactobacillus fermentum CECT 5716
Subsystem of Lactobacillus fermentum CECT 5716 (Tjmoutinho/Lactobacillus), a genome-scale metabolic model of Limosilactobacillus fermentum CECT 5716. It holds 15 reactions and 20 genes.
The model file names no subsystems; reactions are grouped by the subsystem or pathway that their identifiers have in BiGG, VMH, KEGG or MetaCyc, so a group may be only a fragment of its pathway.

1. 5-Amino-2-oxopentanoate:2-oxoglutarate aminotransferase, EC 2.6.1.9
   2-Oxoglutarate + L-histidinol-phosphate ⇌ L-Glutamate + imidazole acetol-phosphate  (cytosol)
   Genes: 712938_._3_._peg_._874

2. N-Formimino-L-glutamate formiminohydrolase, EC 3.5.3.8
   L-Glutamate + Formamide → H2O + N-Formimino-L-glutamate  (cytosol)
   Genes: 712938_._3_._peg_._2362

3. 5-Formiminotetrahydrofolate:L-glutamate N-formiminotransferase, EC 2.1.2.5
   L-Glutamate + 5-Formiminotetrahydrofolate ⇌ Tetrahydrofolate + N-Formimino-L-glutamate  (cytosol)
   Genes: 712938_._3_._peg_._1540

4. 1-(5-phospho-D-ribosyl)-ATP:diphosphate phospho-alpha-D-ribosyl-transferase, EC 2.4.2.17
   ATP + PRPP → PPi + H+ + Phosphoribosyl-ATP  (cytosol)
   Genes: 712938_._3_._peg_._862 or 712938_._3_._peg_._863

5. Phosphoribosyl-ATP pyrophosphohydrolase, EC 3.6.1.31
   H2O + Phosphoribosyl-ATP → PPi + 2 H+ + Phosphoribosyl-AMP  (cytosol)
   Genes: 712938_._3_._peg_._872 and 712938_._3_._peg_._873

6. 1-(5-phospho-D-ribosyl)-AMP 1,6-hydrolase, EC 3.5.4.19
   H2O + Phosphoribosyl-AMP ⇌ phosphoribosylformiminoaicar-phosphate  (cytosol)
   Genes: 712938_._3_._peg_._872 and 712938_._3_._peg_._873

7. N-(5'-Phospho-D-ribosylformimino)-5-amino-1- (5''-phospho-D-ribosyl)-4-imidazolecarboxamide ketol-isomerase, EC 5.3.1.16
   H+ + phosphoribosylformiminoaicar-phosphate ⇌ phosphoribulosylformimino-AICAR-phosphate  (cytosol)
   Genes: 712938_._3_._peg_._869 or 712938_._3_._peg_._870

8. Imidazole-glycerol-3-phosphate synthase, EC 2.4.2.-, 4.1.3.-, 4.3.2.10
   L-Glutamine + phosphoribulosylformimino-AICAR-phosphate → L-Glutamate + 2 H+ + D-erythro-imidazol-glycerol-phosphate + AICAR  (cytosol)
   Genes: 712938_._3_._peg_._859 or 712938_._3_._peg_._860 or 712938_._3_._peg_._871

9. D-erythro-1-(Imidazol-4-yl)glycerol 3-phosphate hydro-lyase, EC 4.2.1.19
   D-erythro-imidazol-glycerol-phosphate → H2O + imidazole acetol-phosphate  (cytosol)
   Genes: 712938_._3_._peg_._867 or 712938_._3_._peg_._1170

10. L-Histidinol-phosphate phosphohydrolase, EC 3.1.3.15
   H2O + L-histidinol-phosphate → Phosphate + L-Histidinol  (cytosol)
   Genes: 712938_._3_._peg_._861

11. L-Histidinol:NAD+ oxidoreductase, EC 1.1.1.23
   NAD + L-Histidinol ⇌ NADH + H+ + L-Histidinal  (cytosol)
   Genes: (712938_._3_._peg_._865 or 712938_._3_._peg_._866) or (712938_._3_._peg_._865 or 712938_._3_._peg_._866)

12. L-Histidinal:NAD+ oxidoreductase, EC 1.1.1.23
   H2O + NAD + L-Histidinal → NADH + 2 H+ + L-Histidine  (cytosol)
   Genes: (712938_._3_._peg_._865 or 712938_._3_._peg_._866) or (712938_._3_._peg_._865 or 712938_._3_._peg_._866)

13. beta-Alanyl-N(pai)-methyl-L-histidine hydrolase, EC 3.4.13.20, 3.4.13.5
   H2O + Anserine ⇌ beta-Alanine + 1-Methylhistidine  (cytosol)
   Genes: 712938_._3_._peg_._554

14. 4-imidazolone-5-propanoate amidohydrolase, EC 3.5.2.7
   H2O + H+ + 4-Imidazolone-5-propanoate → N-Formimino-L-glutamate  (cytosol)
   Genes: 712938_._3_._peg_._2051

15. N-Formyl-L-aspartate amidohydrolase, EC 3.5.1.15, 3.5.1.8
   H2O + N-Formyl-L-aspartate ⇌ L-Aspartate + Formate  (cytosol)
   Genes: 712938_._3_._peg_._1711

Genes: 712938_._3_._peg_._874, 712938_._3_._peg_._862, 712938_._3_._peg_._863, 712938_._3_._peg_._861, 712938_._3_._peg_._865, 712938_._3_._peg_._866, 712938_._3_._peg_._872, 712938_._3_._peg_._873, 712938_._3_._peg_._554, 712938_._3_._peg_._869, 712938_._3_._peg_._870, 712938_._3_._peg_._2051, 712938_._3_._peg_._1711, 712938_._3_._peg_._859, 712938_._3_._peg_._860, 712938_._3_._peg_._871, 712938_._3_._peg_._2362, 712938_._3_._peg_._867, 712938_._3_._peg_._1170, 712938_._3_._peg_._1540